S-adenosyl-L-methionine cycle II in an organism or community that the file does not name
Subsystem of akk_GCF_000020225.1 (Zhangjyfree/fast-mic-manuscript), a genome-scale metabolic model of an organism or community that the file does not name. It holds 6 reactions and 3 genes.

- H2O + S-Adenosyl-homocysteine <-> Homocysteine + Adenosine in the cytosol. S-Adenosyl-L-homocysteine hydrolase (EC 3.13.2.1), encoded by NC_010655_1_1073. KEGG R00192; MetaNetX MNXR95492.
- Homocysteine + 5-Methyltetrahydropteroyltri-L-glutamate -> L-Methionine + Tetrahydropteroyltri-L-glutamate in the cytosol. 5-Methyltetrahydropteroyltri-L-glutamate:L-homocysteine S-methyltransferase (EC 2.1.1.14), no gene assigned. KEGG R04405; MetaNetX MNXR101555.
- H2O + ATP + L-Methionine -> PPi + Phosphate + H+ + S-Adenosyl-L-methionine in the cytosol. ATP:L-methionine S-adenosyltransferase (EC 2.5.1.6), encoded by NC_010655_1_1072. KEGG R00177; MetaNetX MNXR101407.
- 5-Methyltetrahydropteroyltri-L-glutamate + Selenohomocysteine <-> Tetrahydropteroyltri-L-glutamate + Selenomethionine in the cytosol. 5-methyltetrahydropteroyltri-L-glutamate:L-selenohomocysteine Se-methyltransferase (EC 2.1.1.13), encoded by NC_010655_1_1971.
- H2O + ATP + Selenomethionine -> PPi + Phosphate + H+ + Se-Adenosylselenomethionine in the cytosol. ATP:L-selenomethione S-adenosyltransferase (EC 2.5.1.6), encoded by NC_010655_1_1072. KEGG R04771; MetaNetX MNXR104321.
- H2O + Se-Adenosylselenohomocysteine <-> Adenosine + Selenohomocysteine in the cytosol. Se-Adenosylselenohomocysteine hydrolase (EC 3.13.2.1), encoded by NC_010655_1_1073. KEGG R04936; MetaNetX MNXR109233.

Genes: NC_010655_1_1072, NC_010655_1_1073, NC_010655_1_1971